One subsystem of Generated by homology with MetaCyc database (JunGeng/Microbiota-D3), a genome-scale metabolic model of Bacteroides fragilis YCH46: 3 reactions and 3 genes.

1. arginine decarboxylase;arginine decarboxylase, degradative;pyruvoyl-dependent arginine decarboxylase;arginine decarboxylase, biosynthetic, EC 4.1.1.19
   L-arginine + H+ <-> agmatine + CO2  (system)
   Genes: YP_097522.1
   Rhea 17644; KEGG R00566

2. agmatine deaminase;agmatine iminohydrolase;agmatine deiminase, EC 3.5.3.12
   agmatine + H2O -> ammonium + N-carbamoylputrescine  (system)
   Genes: YP_099665.1
   Rhea 18038; KEGG R01416

3. N-carbamoylputrescine amidohydrolase;N-carbamolyputrescine amidohydrolase, EC 3.5.1.53
   N-carbamoylputrescine + 2 H+ + H2O -> ammonium + CO2 + putrescine  (system)
   Genes: YP_099664.1
   Rhea 22285; KEGG R01152

Subsystem: L-arginine degradation IV (arginine decarboxylase/agmatine deiminase pathway)